RBA model of TFA model of The Consensus Genome-Scale Metabolic Model of Yeast (SchubertP/DeleteriousGenes): Reactions with no subsystem (part 101 of 103)
Organism: Saccharomyces cerevisiae S288C
8844 reactions and 1384 genes.

- ATP [mitochondrion] + L-serine [mitochondrion] + tRNA(Ser) [mitochondrion] → AMP [mitochondrion] + diphosphate [mitochondrion] + Ser-tRNA(Ser) [mitochondrion] + fwd efficiency SERTRSm_enzyme [cytoplasm]. seryl-tRNA synthetase, encoded by DIA4 [YHR011W].
- 0.003 Ala-tRNA(Ala) [mitochondrion] + 0.796 GTP [mitochondrion] + 0.796 H2O [mitochondrion] + 0.001 Cys-tRNA(Cys) [mitochondrion] + 0.01 Asp-tRNA(Asp) [mitochondrion] + 0.002 Glu-tRNA(Glu) [mitochondrion] + 0.005 Phe-tRNA(Phe) [mitochondrion] + 0.01 Gly-tRNA(Gly) [mitochondrion] + 0.005 His-tRNA(His) [mitochondrion] + 0.042 Ile-tRNA(Ile) [mitochondrion] + 0.038 Lys-tRNA(Lys) [mitochondrion] + 0.041 Leu-tRNA(Leu) [mitochondrion] + 0.033 Met-tRNA(Met) [mitochondrion] + 0.127 Asn-tRNA(Asn) [mitochondrion] + 0.007 Pro-tRNA(Pro) [mitochondrion] + 0.004 Gln-tRNA(Gln) [mitochondrion] + 0.005 Arg-tRNA(Arg) [mitochondrion] + 0.016 Ser-tRNA(Ser) [mitochondrion] + 0.013 Thr-tRNA(Thr) [mitochondrion] + 0.005 Val-tRNA(Val) [mitochondrion] + 0.003 Trp-tRNA(Trp) [mitochondrion] + 0.028 Tyr-tRNA(Tyr) [mitochondrion] → 0.003 tRNA(Ala) [mitochondrion] + 0.796 GDP [mitochondrion] + 0.796 phosphate [mitochondrion] + 1.194 H+ [mitochondrion] + 0.001 tRNA(Cys) [mitochondrion] + 0.01 tRNA(Asp) [mitochondrion] + 0.002 tRNA(Glu) [mitochondrion] + 0.005 tRNA(Phe) [mitochondrion] + 0.01 tRNA(Gly) [mitochondrion] + 0.005 tRNA(His) [mitochondrion] + 0.042 tRNA(Ile) [mitochondrion] + 0.038 tRNA(Lys) [mitochondrion] + 0.041 tRNA(Leu) [mitochondrion] + 0.033 tRNA(Met) [mitochondrion] + 0.127 tRNA(Asn) [mitochondrion] + 0.007 tRNA(Pro) [mitochondrion] + 0.004 tRNA(Gln) [mitochondrion] + 0.005 tRNA(Arg) [mitochondrion] + 0.016 tRNA(Ser) [mitochondrion] + 0.013 tRNA(Thr) [mitochondrion] + 0.005 tRNA(Val) [mitochondrion] + 0.003 tRNA(Trp) [mitochondrion] + 0.028 tRNA(Tyr) [mitochondrion] + 0.398 capacity pm_mt_ribosome [cytoplasm] + macromolecule Q0140 (P02381) [mitochondrion]. production reaction for Q0140 (µmol), no gene assigned.
- 0.015 Ala-tRNA(Ala) [mitochondrion] + 0.502 GTP [mitochondrion] + 0.502 H2O [mitochondrion] + 0.004 Cys-tRNA(Cys) [mitochondrion] + 0.014 Asp-tRNA(Asp) [mitochondrion] + 0.016 Glu-tRNA(Glu) [mitochondrion] + 0.012 Phe-tRNA(Phe) [mitochondrion] + 0.012 Gly-tRNA(Gly) [mitochondrion] + 0.005 His-tRNA(His) [mitochondrion] + 0.026 Ile-tRNA(Ile) [mitochondrion] + 0.008 Lys-tRNA(Lys) [mitochondrion] + 0.029 Leu-tRNA(Leu) [mitochondrion] + 0.008 Met-tRNA(Met) [mitochondrion] + 0.008 Asn-tRNA(Asn) [mitochondrion] + 0.013 Pro-tRNA(Pro) [mitochondrion] + 0.009 Gln-tRNA(Gln) [mitochondrion] + 0.005 Arg-tRNA(Arg) [mitochondrion] + 0.013 Ser-tRNA(Ser) [mitochondrion] + 0.016 Thr-tRNA(Thr) [mitochondrion] + 0.019 Val-tRNA(Val) [mitochondrion] + 0.005 Trp-tRNA(Trp) [mitochondrion] + 0.014 Tyr-tRNA(Tyr) [mitochondrion] + 0.001 Cu2(+) [cytoplasm] → 0.015 tRNA(Ala) [mitochondrion] + 0.502 GDP [mitochondrion] + 0.502 phosphate [mitochondrion] + 0.753 H+ [mitochondrion] + 0.004 tRNA(Cys) [mitochondrion] + 0.014 tRNA(Asp) [mitochondrion] + 0.016 tRNA(Glu) [mitochondrion] + 0.012 tRNA(Phe) [mitochondrion] + 0.012 tRNA(Gly) [mitochondrion] + 0.005 tRNA(His) [mitochondrion] + 0.026 tRNA(Ile) [mitochondrion] + 0.008 tRNA(Lys) [mitochondrion] + 0.029 tRNA(Leu) [mitochondrion] + 0.008 tRNA(Met) [mitochondrion] + 0.008 tRNA(Asn) [mitochondrion] + 0.013 tRNA(Pro) [mitochondrion] + 0.009 tRNA(Gln) [mitochondrion] + 0.005 tRNA(Arg) [mitochondrion] + 0.013 tRNA(Ser) [mitochondrion] + 0.016 tRNA(Thr) [mitochondrion] + 0.019 tRNA(Val) [mitochondrion] + 0.005 tRNA(Trp) [mitochondrion] + 0.014 tRNA(Tyr) [mitochondrion] + 0.251 capacity pm_mt_ribosome [cytoplasm] + macromolecule Q0250 (P00410) [mitochondrial membrane]. production reaction for Q0250 (µmol), no gene assigned.
- 0.022 Ala-tRNA(Ala) [mitochondrion] + 0.538 GTP [mitochondrion] + 0.538 H2O [mitochondrion] + 0.002 Cys-tRNA(Cys) [mitochondrion] + 0.005 Asp-tRNA(Asp) [mitochondrion] + 0.007 Glu-tRNA(Glu) [mitochondrion] + 0.016 Phe-tRNA(Phe) [mitochondrion] + 0.019 Gly-tRNA(Gly) [mitochondrion] + 0.015 His-tRNA(His) [mitochondrion] + 0.018 Ile-tRNA(Ile) [mitochondrion] + 0.002 Lys-tRNA(Lys) [mitochondrion] + 0.036 Leu-tRNA(Leu) [mitochondrion] + 0.013 Met-tRNA(Met) [mitochondrion] + 0.009 Asn-tRNA(Asn) [mitochondrion] + 0.009 Pro-tRNA(Pro) [mitochondrion] + 0.004 Gln-tRNA(Gln) [mitochondrion] + 0.007 Arg-tRNA(Arg) [mitochondrion] + 0.016 Ser-tRNA(Ser) [mitochondrion] + 0.02 Thr-tRNA(Thr) [mitochondrion] + 0.025 Val-tRNA(Val) [mitochondrion] + 0.009 Trp-tRNA(Trp) [mitochondrion] + 0.015 Tyr-tRNA(Tyr) [mitochondrion] → 0.022 tRNA(Ala) [mitochondrion] + 0.538 GDP [mitochondrion] + 0.538 phosphate [mitochondrion] + 0.807 H+ [mitochondrion] + 0.002 tRNA(Cys) [mitochondrion] + 0.005 tRNA(Asp) [mitochondrion] + 0.007 tRNA(Glu) [mitochondrion] + 0.016 tRNA(Phe) [mitochondrion] + 0.019 tRNA(Gly) [mitochondrion] + 0.015 tRNA(His) [mitochondrion] + 0.018 tRNA(Ile) [mitochondrion] + 0.002 tRNA(Lys) [mitochondrion] + 0.036 tRNA(Leu) [mitochondrion] + 0.013 tRNA(Met) [mitochondrion] + 0.009 tRNA(Asn) [mitochondrion] + 0.009 tRNA(Pro) [mitochondrion] + 0.004 tRNA(Gln) [mitochondrion] + 0.007 tRNA(Arg) [mitochondrion] + 0.016 tRNA(Ser) [mitochondrion] + 0.02 tRNA(Thr) [mitochondrion] + 0.025 tRNA(Val) [mitochondrion] + 0.009 tRNA(Trp) [mitochondrion] + 0.015 tRNA(Tyr) [mitochondrion] + 0.269 capacity pm_mt_ribosome [cytoplasm] + macromolecule Q0275 (P00420) [mitochondrial membrane]. production reaction for Q0275 (µmol), no gene assigned.
- 1000 flux reverse coupling for R_LEUtm → 1000 ∆rG' reverse coupling for R_LEUtm + simultaneous use for R_LEUtm in the cytoplasm. reverse use variable for LEUtm, no gene assigned.
- 1000 flux forward coupling for R_LEUtm → 1000 ∆rG' forward coupling for R_LEUtm + simultaneous use for R_LEUtm in the cytoplasm. forward use variable for LEUtm, no gene assigned.
- 5.70801 ∆rG' for R_r_1007 → 5.70801 ∆rG' for R_SBPP1er + 5.70801 ∆rG' for R_SGPL11r in the cytoplasm. log reactant concentration of M_sph1p_er, no gene assigned.
- 5.70801 ∆rG' for R_SBPP1er → 5.70801 ∆rG' for R_r_0922 + 5.70801 ∆rG' for R_r_1007 in the cytoplasm. log reactant concentration of M_sphgn_er, no gene assigned.
- 5.70801 ∆rG' for R_tx_atp_c2er → 5.70801 ∆rG' for R_r_1006 + 5.70801 ∆rG' for R_r_1007 in the cytoplasm. log reactant concentration of M_atp_er, no gene assigned.
- 5.70801 ∆rG' for R_r_4624 + 5.70801 ∆rG' for R_tx_atp_c2erm → 5.70801 ∆rG' for R_r_2196 + 5.70801 ∆rG' for R_r_2198 + 5.70801 ∆rG' for R_r_2199 + 5.70801 ∆rG' for R_r_2214 in the cytoplasm. log reactant concentration of M_atp_erm, no gene assigned.
- 5.70801 ∆rG' for R_tx_atp_c2lp → 5.70801 ∆rG' for R_r_2202 + 5.70801 ∆rG' for R_r_2204 + 5.70801 ∆rG' for R_r_2205 + 5.70801 ∆rG' for R_r_2217 in the cytoplasm. log reactant concentration of M_atp_lp, no gene assigned.
- 5.70801 ∆rG' for R_tx_atp_c2ce → 5.70801 ∆rG' for R_r_2211 in the cytoplasm. log reactant concentration of M_atp_ce, no gene assigned.
- L-leucine [cytoplasm] → L-leucine [mitochondrion] + flux forward coupling for R_LEUtm [cytoplasm] + fwd efficiency LEUtm_iso1_enzyme [cytoplasm]. L-leucine transport (iso1), encoded by BAP3 [YDR046C].
- L-leucine [mitochondrion] → L-leucine [cytoplasm] + flux reverse coupling for R_LEUtm [cytoplasm] + rev efficiency LEUtm_iso1_enzyme [cytoplasm]. L-leucine transport (rev) (iso1), encoded by BAP3 [YDR046C]. Closed in the default model.
- L-leucine [cytoplasm] → L-leucine [mitochondrion] + flux forward coupling for R_LEUtm [cytoplasm] + fwd efficiency LEUtm_iso2_enzyme [cytoplasm]. L-leucine transport (iso2), encoded by GNP1 [YDR508C].
- L-leucine [mitochondrion] → L-leucine [cytoplasm] + flux reverse coupling for R_LEUtm [cytoplasm] + rev efficiency LEUtm_iso2_enzyme [cytoplasm]. L-leucine transport (rev) (iso2), encoded by GNP1 [YDR508C]. Closed in the default model.
- macromolecule YPR140W (Q06510) [mitochondrial membrane] + 13.68 fwd efficiency r_2645_enzyme [cytoplasm] + 13.68 rev efficiency r_2645_enzyme [cytoplasm] → 0.381 compartment density for mm [mitochondrial membrane] + 0.381 compartment density for cell [cell]. r_2645_enzyme concentration (µmol), encoded by TAZ1 [YPR140W].
- macromolecule YPR140W (Q06510) [mitochondrial membrane] + 13.68 fwd efficiency r_2750_enzyme [cytoplasm] + 13.68 rev efficiency r_2750_enzyme [cytoplasm] → 0.381 compartment density for mm [mitochondrial membrane] + 0.381 compartment density for cell [cell]. r_2750_enzyme concentration (µmol), encoded by TAZ1 [YPR140W].
- macromolecule YPR140W (Q06510) [mitochondrial membrane] + 13.68 fwd efficiency r_2627_enzyme [cytoplasm] + 13.68 rev efficiency r_2627_enzyme [cytoplasm] → 0.381 compartment density for mm [mitochondrial membrane] + 0.381 compartment density for cell [cell]. r_2627_enzyme concentration (µmol), encoded by TAZ1 [YPR140W].
- macromolecule YPR140W (Q06510) [mitochondrial membrane] + 13.68 fwd efficiency r_2790_enzyme [cytoplasm] + 13.68 rev efficiency r_2790_enzyme [cytoplasm] → 0.381 compartment density for mm [mitochondrial membrane] + 0.381 compartment density for cell [cell]. r_2790_enzyme concentration (µmol), encoded by TAZ1 [YPR140W].
- macromolecule YPR140W (Q06510) [mitochondrial membrane] + 13.68 fwd efficiency r_2676_enzyme [cytoplasm] + 13.68 rev efficiency r_2676_enzyme [cytoplasm] → 0.381 compartment density for mm [mitochondrial membrane] + 0.381 compartment density for cell [cell]. r_2676_enzyme concentration (µmol), encoded by TAZ1 [YPR140W].
- macromolecule YPR140W (Q06510) [mitochondrial membrane] + 13.68 fwd efficiency r_2730_enzyme [cytoplasm] + 13.68 rev efficiency r_2730_enzyme [cytoplasm] → 0.381 compartment density for mm [mitochondrial membrane] + 0.381 compartment density for cell [cell]. r_2730_enzyme concentration (µmol), encoded by TAZ1 [YPR140W].
- macromolecule YPR140W (Q06510) [mitochondrial membrane] + 13.68 fwd efficiency r_2671_enzyme [cytoplasm] + 13.68 rev efficiency r_2671_enzyme [cytoplasm] → 0.381 compartment density for mm [mitochondrial membrane] + 0.381 compartment density for cell [cell]. r_2671_enzyme concentration (µmol), encoded by TAZ1 [YPR140W].
- macromolecule YPR140W (Q06510) [mitochondrial membrane] + 13.68 fwd efficiency r_2806_enzyme [cytoplasm] + 13.68 rev efficiency r_2806_enzyme [cytoplasm] → 0.381 compartment density for mm [mitochondrial membrane] + 0.381 compartment density for cell [cell]. r_2806_enzyme concentration (µmol), encoded by TAZ1 [YPR140W].
- macromolecule YPR140W (Q06510) [mitochondrial membrane] + 13.68 fwd efficiency r_2766_enzyme [cytoplasm] + 13.68 rev efficiency r_2766_enzyme [cytoplasm] → 0.381 compartment density for mm [mitochondrial membrane] + 0.381 compartment density for cell [cell]. r_2766_enzyme concentration (µmol), encoded by TAZ1 [YPR140W].
- macromolecule YPR140W (Q06510) [mitochondrial membrane] + 13.68 fwd efficiency r_2737_enzyme [cytoplasm] + 13.68 rev efficiency r_2737_enzyme [cytoplasm] → 0.381 compartment density for mm [mitochondrial membrane] + 0.381 compartment density for cell [cell]. r_2737_enzyme concentration (µmol), encoded by TAZ1 [YPR140W].
- macromolecule YPR140W (Q06510) [mitochondrial membrane] + 13.68 fwd efficiency r_2780_enzyme [cytoplasm] + 13.68 rev efficiency r_2780_enzyme [cytoplasm] → 0.381 compartment density for mm [mitochondrial membrane] + 0.381 compartment density for cell [cell]. r_2780_enzyme concentration (µmol), encoded by TAZ1 [YPR140W].
- macromolecule YPR140W (Q06510) [mitochondrial membrane] + 13.68 fwd efficiency r_2662_enzyme [cytoplasm] + 13.68 rev efficiency r_2662_enzyme [cytoplasm] → 0.381 compartment density for mm [mitochondrial membrane] + 0.381 compartment density for cell [cell]. r_2662_enzyme concentration (µmol), encoded by TAZ1 [YPR140W].
- macromolecule YPR140W (Q06510) [mitochondrial membrane] + 13.68 fwd efficiency r_2768_enzyme [cytoplasm] + 13.68 rev efficiency r_2768_enzyme [cytoplasm] → 0.381 compartment density for mm [mitochondrial membrane] + 0.381 compartment density for cell [cell]. r_2768_enzyme concentration (µmol), encoded by TAZ1 [YPR140W].
- macromolecule YPR140W (Q06510) [mitochondrial membrane] + 13.68 fwd efficiency r_2799_enzyme [cytoplasm] + 13.68 rev efficiency r_2799_enzyme [cytoplasm] → 0.381 compartment density for mm [mitochondrial membrane] + 0.381 compartment density for cell [cell]. r_2799_enzyme concentration (µmol), encoded by TAZ1 [YPR140W].
- macromolecule YPR140W (Q06510) [mitochondrial membrane] + 13.68 fwd efficiency r_2691_enzyme [cytoplasm] + 13.68 rev efficiency r_2691_enzyme [cytoplasm] → 0.381 compartment density for mm [mitochondrial membrane] + 0.381 compartment density for cell [cell]. r_2691_enzyme concentration (µmol), encoded by TAZ1 [YPR140W].
- macromolecule YPR140W (Q06510) [mitochondrial membrane] + 13.68 fwd efficiency r_2631_enzyme [cytoplasm] + 13.68 rev efficiency r_2631_enzyme [cytoplasm] → 0.381 compartment density for mm [mitochondrial membrane] + 0.381 compartment density for cell [cell]. r_2631_enzyme concentration (µmol), encoded by TAZ1 [YPR140W].
- macromolecule YPR140W (Q06510) [mitochondrial membrane] + 13.68 fwd efficiency r_2634_enzyme [cytoplasm] + 13.68 rev efficiency r_2634_enzyme [cytoplasm] → 0.381 compartment density for mm [mitochondrial membrane] + 0.381 compartment density for cell [cell]. r_2634_enzyme concentration (µmol), encoded by TAZ1 [YPR140W].
- macromolecule YPR140W (Q06510) [mitochondrial membrane] + 13.68 fwd efficiency r_2660_enzyme [cytoplasm] + 13.68 rev efficiency r_2660_enzyme [cytoplasm] → 0.381 compartment density for mm [mitochondrial membrane] + 0.381 compartment density for cell [cell]. r_2660_enzyme concentration (µmol), encoded by TAZ1 [YPR140W].
- macromolecule YPR140W (Q06510) [mitochondrial membrane] + 13.68 fwd efficiency r_2686_enzyme [cytoplasm] + 13.68 rev efficiency r_2686_enzyme [cytoplasm] → 0.381 compartment density for mm [mitochondrial membrane] + 0.381 compartment density for cell [cell]. r_2686_enzyme concentration (µmol), encoded by TAZ1 [YPR140W].
- macromolecule YPR140W (Q06510) [mitochondrial membrane] + 13.68 fwd efficiency r_2650_enzyme [cytoplasm] + 13.68 rev efficiency r_2650_enzyme [cytoplasm] → 0.381 compartment density for mm [mitochondrial membrane] + 0.381 compartment density for cell [cell]. r_2650_enzyme concentration (µmol), encoded by TAZ1 [YPR140W].
- macromolecule YPR140W (Q06510) [mitochondrial membrane] + 13.68 fwd efficiency r_2694_enzyme [cytoplasm] + 13.68 rev efficiency r_2694_enzyme [cytoplasm] → 0.381 compartment density for mm [mitochondrial membrane] + 0.381 compartment density for cell [cell]. r_2694_enzyme concentration (µmol), encoded by TAZ1 [YPR140W].
- macromolecule YPR140W (Q06510) [mitochondrial membrane] + 13.68 fwd efficiency r_2622_enzyme [cytoplasm] + 13.68 rev efficiency r_2622_enzyme [cytoplasm] → 0.381 compartment density for mm [mitochondrial membrane] + 0.381 compartment density for cell [cell]. r_2622_enzyme concentration (µmol), encoded by TAZ1 [YPR140W].
- macromolecule YPR140W (Q06510) [mitochondrial membrane] + 13.68 fwd efficiency r_2679_enzyme [cytoplasm] + 13.68 rev efficiency r_2679_enzyme [cytoplasm] → 0.381 compartment density for mm [mitochondrial membrane] + 0.381 compartment density for cell [cell]. r_2679_enzyme concentration (µmol), encoded by TAZ1 [YPR140W].
- macromolecule YPR140W (Q06510) [mitochondrial membrane] + 13.68 fwd efficiency r_2697_enzyme [cytoplasm] + 13.68 rev efficiency r_2697_enzyme [cytoplasm] → 0.381 compartment density for mm [mitochondrial membrane] + 0.381 compartment density for cell [cell]. r_2697_enzyme concentration (µmol), encoded by TAZ1 [YPR140W].
- macromolecule YPR140W (Q06510) [mitochondrial membrane] + 13.68 fwd efficiency r_2719_enzyme [cytoplasm] + 13.68 rev efficiency r_2719_enzyme [cytoplasm] → 0.381 compartment density for mm [mitochondrial membrane] + 0.381 compartment density for cell [cell]. r_2719_enzyme concentration (µmol), encoded by TAZ1 [YPR140W].
- macromolecule YPR140W (Q06510) [mitochondrial membrane] + 13.68 fwd efficiency r_2722_enzyme [cytoplasm] + 13.68 rev efficiency r_2722_enzyme [cytoplasm] → 0.381 compartment density for mm [mitochondrial membrane] + 0.381 compartment density for cell [cell]. r_2722_enzyme concentration (µmol), encoded by TAZ1 [YPR140W].
- macromolecule YPR140W (Q06510) [mitochondrial membrane] + 13.68 fwd efficiency r_2782_enzyme [cytoplasm] + 13.68 rev efficiency r_2782_enzyme [cytoplasm] → 0.381 compartment density for mm [mitochondrial membrane] + 0.381 compartment density for cell [cell]. r_2782_enzyme concentration (µmol), encoded by TAZ1 [YPR140W].
- macromolecule YPR140W (Q06510) [mitochondrial membrane] + 13.68 fwd efficiency r_2759_enzyme [cytoplasm] + 13.68 rev efficiency r_2759_enzyme [cytoplasm] → 0.381 compartment density for mm [mitochondrial membrane] + 0.381 compartment density for cell [cell]. r_2759_enzyme concentration (µmol), encoded by TAZ1 [YPR140W].
- macromolecule YPR140W (Q06510) [mitochondrial membrane] + 13.68 fwd efficiency r_2808_enzyme [cytoplasm] + 13.68 rev efficiency r_2808_enzyme [cytoplasm] → 0.381 compartment density for mm [mitochondrial membrane] + 0.381 compartment density for cell [cell]. r_2808_enzyme concentration (µmol), encoded by TAZ1 [YPR140W].
- macromolecule YPR140W (Q06510) [mitochondrial membrane] + 13.68 fwd efficiency r_2723_enzyme [cytoplasm] + 13.68 rev efficiency r_2723_enzyme [cytoplasm] → 0.381 compartment density for mm [mitochondrial membrane] + 0.381 compartment density for cell [cell]. r_2723_enzyme concentration (µmol), encoded by TAZ1 [YPR140W].
- macromolecule YPR140W (Q06510) [mitochondrial membrane] + 13.68 fwd efficiency r_2628_enzyme [cytoplasm] + 13.68 rev efficiency r_2628_enzyme [cytoplasm] → 0.381 compartment density for mm [mitochondrial membrane] + 0.381 compartment density for cell [cell]. r_2628_enzyme concentration (µmol), encoded by TAZ1 [YPR140W].
- macromolecule YPR140W (Q06510) [mitochondrial membrane] + 13.68 fwd efficiency r_2710_enzyme [cytoplasm] + 13.68 rev efficiency r_2710_enzyme [cytoplasm] → 0.381 compartment density for mm [mitochondrial membrane] + 0.381 compartment density for cell [cell]. r_2710_enzyme concentration (µmol), encoded by TAZ1 [YPR140W].
- macromolecule YPR140W (Q06510) [mitochondrial membrane] + 13.68 fwd efficiency r_2677_enzyme [cytoplasm] + 13.68 rev efficiency r_2677_enzyme [cytoplasm] → 0.381 compartment density for mm [mitochondrial membrane] + 0.381 compartment density for cell [cell]. r_2677_enzyme concentration (µmol), encoded by TAZ1 [YPR140W].
- macromolecule YPR140W (Q06510) [mitochondrial membrane] + 13.68 fwd efficiency r_2707_enzyme [cytoplasm] + 13.68 rev efficiency r_2707_enzyme [cytoplasm] → 0.381 compartment density for mm [mitochondrial membrane] + 0.381 compartment density for cell [cell]. r_2707_enzyme concentration (µmol), encoded by TAZ1 [YPR140W].
- macromolecule YPR140W (Q06510) [mitochondrial membrane] + 13.68 fwd efficiency r_2772_enzyme [cytoplasm] + 13.68 rev efficiency r_2772_enzyme [cytoplasm] → 0.381 compartment density for mm [mitochondrial membrane] + 0.381 compartment density for cell [cell]. r_2772_enzyme concentration (µmol), encoded by TAZ1 [YPR140W].
- macromolecule YPR140W (Q06510) [mitochondrial membrane] + 13.68 fwd efficiency r_2725_enzyme [cytoplasm] + 13.68 rev efficiency r_2725_enzyme [cytoplasm] → 0.381 compartment density for mm [mitochondrial membrane] + 0.381 compartment density for cell [cell]. r_2725_enzyme concentration (µmol), encoded by TAZ1 [YPR140W].
- macromolecule YPR140W (Q06510) [mitochondrial membrane] + 13.68 fwd efficiency r_2638_enzyme [cytoplasm] + 13.68 rev efficiency r_2638_enzyme [cytoplasm] → 0.381 compartment density for mm [mitochondrial membrane] + 0.381 compartment density for cell [cell]. r_2638_enzyme concentration (µmol), encoded by TAZ1 [YPR140W].
- macromolecule YNR008W (P40345) [endoplasmic reticulum] + 36.684 fwd efficiency r_2958_enzyme [cytoplasm] + 36.684 rev efficiency r_2958_enzyme [cytoplasm] → 0.661 compartment density for er [endoplasmic reticulum] + 0.661 compartment density for cell [cell]. r_2958_enzyme concentration (µmol), encoded by LRO1 [YNR008W].
- macromolecule YNR008W (P40345) [endoplasmic reticulum] + 36.684 fwd efficiency r_2974_enzyme [cytoplasm] + 36.684 rev efficiency r_2974_enzyme [cytoplasm] → 0.661 compartment density for er [endoplasmic reticulum] + 0.661 compartment density for cell [cell]. r_2974_enzyme concentration (µmol), encoded by LRO1 [YNR008W].
- macromolecule YPR140W (Q06510) [mitochondrial membrane] + 13.68 fwd efficiency r_2652_enzyme [cytoplasm] + 13.68 rev efficiency r_2652_enzyme [cytoplasm] → 0.381 compartment density for mm [mitochondrial membrane] + 0.381 compartment density for cell [cell]. r_2652_enzyme concentration (µmol), encoded by TAZ1 [YPR140W].
- macromolecule YNR008W (P40345) [endoplasmic reticulum] + 36.684 fwd efficiency r_2960_enzyme [cytoplasm] + 36.684 rev efficiency r_2960_enzyme [cytoplasm] → 0.661 compartment density for er [endoplasmic reticulum] + 0.661 compartment density for cell [cell]. r_2960_enzyme concentration (µmol), encoded by LRO1 [YNR008W].
- macromolecule YNR008W (P40345) [endoplasmic reticulum] + 36.684 fwd efficiency r_2946_enzyme [cytoplasm] + 36.684 rev efficiency r_2946_enzyme [cytoplasm] → 0.661 compartment density for er [endoplasmic reticulum] + 0.661 compartment density for cell [cell]. r_2946_enzyme concentration (µmol), encoded by LRO1 [YNR008W].
- macromolecule YPR140W (Q06510) [mitochondrial membrane] + 13.68 fwd efficiency r_2716_enzyme [cytoplasm] + 13.68 rev efficiency r_2716_enzyme [cytoplasm] → 0.381 compartment density for mm [mitochondrial membrane] + 0.381 compartment density for cell [cell]. r_2716_enzyme concentration (µmol), encoded by TAZ1 [YPR140W].
- macromolecule YPR140W (Q06510) [mitochondrial membrane] + 13.68 fwd efficiency r_2658_enzyme [cytoplasm] + 13.68 rev efficiency r_2658_enzyme [cytoplasm] → 0.381 compartment density for mm [mitochondrial membrane] + 0.381 compartment density for cell [cell]. r_2658_enzyme concentration (µmol), encoded by TAZ1 [YPR140W].
- macromolecule YPR140W (Q06510) [mitochondrial membrane] + 13.68 fwd efficiency r_2729_enzyme [cytoplasm] + 13.68 rev efficiency r_2729_enzyme [cytoplasm] → 0.381 compartment density for mm [mitochondrial membrane] + 0.381 compartment density for cell [cell]. r_2729_enzyme concentration (µmol), encoded by TAZ1 [YPR140W].
- macromolecule YPR140W (Q06510) [mitochondrial membrane] + 13.68 fwd efficiency r_2661_enzyme [cytoplasm] + 13.68 rev efficiency r_2661_enzyme [cytoplasm] → 0.381 compartment density for mm [mitochondrial membrane] + 0.381 compartment density for cell [cell]. r_2661_enzyme concentration (µmol), encoded by TAZ1 [YPR140W].
- macromolecule YNR008W (P40345) [endoplasmic reticulum] + 36.684 fwd efficiency r_3007_enzyme [cytoplasm] + 36.684 rev efficiency r_3007_enzyme [cytoplasm] → 0.661 compartment density for er [endoplasmic reticulum] + 0.661 compartment density for cell [cell]. r_3007_enzyme concentration (µmol), encoded by LRO1 [YNR008W].
- macromolecule YNR008W (P40345) [endoplasmic reticulum] + 36.684 fwd efficiency r_2993_enzyme [cytoplasm] + 36.684 rev efficiency r_2993_enzyme [cytoplasm] → 0.661 compartment density for er [endoplasmic reticulum] + 0.661 compartment density for cell [cell]. r_2993_enzyme concentration (µmol), encoded by LRO1 [YNR008W].
- macromolecule YPR140W (Q06510) [mitochondrial membrane] + 13.68 fwd efficiency r_2720_enzyme [cytoplasm] + 13.68 rev efficiency r_2720_enzyme [cytoplasm] → 0.381 compartment density for mm [mitochondrial membrane] + 0.381 compartment density for cell [cell]. r_2720_enzyme concentration (µmol), encoded by TAZ1 [YPR140W].
- macromolecule YPR140W (Q06510) [mitochondrial membrane] + 13.68 fwd efficiency r_2793_enzyme [cytoplasm] + 13.68 rev efficiency r_2793_enzyme [cytoplasm] → 0.381 compartment density for mm [mitochondrial membrane] + 0.381 compartment density for cell [cell]. r_2793_enzyme concentration (µmol), encoded by TAZ1 [YPR140W].
- macromolecule YNR008W (P40345) [endoplasmic reticulum] + 36.684 fwd efficiency r_2908_enzyme [cytoplasm] + 36.684 rev efficiency r_2908_enzyme [cytoplasm] → 0.661 compartment density for er [endoplasmic reticulum] + 0.661 compartment density for cell [cell]. r_2908_enzyme concentration (µmol), encoded by LRO1 [YNR008W].
- macromolecule YPR140W (Q06510) [mitochondrial membrane] + 13.68 fwd efficiency r_2727_enzyme [cytoplasm] + 13.68 rev efficiency r_2727_enzyme [cytoplasm] → 0.381 compartment density for mm [mitochondrial membrane] + 0.381 compartment density for cell [cell]. r_2727_enzyme concentration (µmol), encoded by TAZ1 [YPR140W].
- macromolecule YNR008W (P40345) [endoplasmic reticulum] + 36.684 fwd efficiency r_3005_enzyme [cytoplasm] + 36.684 rev efficiency r_3005_enzyme [cytoplasm] → 0.661 compartment density for er [endoplasmic reticulum] + 0.661 compartment density for cell [cell]. r_3005_enzyme concentration (µmol), encoded by LRO1 [YNR008W].
- macromolecule YPR140W (Q06510) [mitochondrial membrane] + 13.68 fwd efficiency r_2738_enzyme [cytoplasm] + 13.68 rev efficiency r_2738_enzyme [cytoplasm] → 0.381 compartment density for mm [mitochondrial membrane] + 0.381 compartment density for cell [cell]. r_2738_enzyme concentration (µmol), encoded by TAZ1 [YPR140W].
- macromolecule YPR140W (Q06510) [mitochondrial membrane] + 13.68 fwd efficiency r_2640_enzyme [cytoplasm] + 13.68 rev efficiency r_2640_enzyme [cytoplasm] → 0.381 compartment density for mm [mitochondrial membrane] + 0.381 compartment density for cell [cell]. r_2640_enzyme concentration (µmol), encoded by TAZ1 [YPR140W].
- macromolecule YPR140W (Q06510) [mitochondrial membrane] + 13.68 fwd efficiency r_2681_enzyme [cytoplasm] + 13.68 rev efficiency r_2681_enzyme [cytoplasm] → 0.381 compartment density for mm [mitochondrial membrane] + 0.381 compartment density for cell [cell]. r_2681_enzyme concentration (µmol), encoded by TAZ1 [YPR140W].
- macromolecule YPR140W (Q06510) [mitochondrial membrane] + 13.68 fwd efficiency r_2621_enzyme [cytoplasm] + 13.68 rev efficiency r_2621_enzyme [cytoplasm] → 0.381 compartment density for mm [mitochondrial membrane] + 0.381 compartment density for cell [cell]. r_2621_enzyme concentration (µmol), encoded by TAZ1 [YPR140W].
- macromolecule YPR140W (Q06510) [mitochondrial membrane] + 13.68 fwd efficiency r_2789_enzyme [cytoplasm] + 13.68 rev efficiency r_2789_enzyme [cytoplasm] → 0.381 compartment density for mm [mitochondrial membrane] + 0.381 compartment density for cell [cell]. r_2789_enzyme concentration (µmol), encoded by TAZ1 [YPR140W].
- macromolecule YPR140W (Q06510) [mitochondrial membrane] + 13.68 fwd efficiency r_2792_enzyme [cytoplasm] + 13.68 rev efficiency r_2792_enzyme [cytoplasm] → 0.381 compartment density for mm [mitochondrial membrane] + 0.381 compartment density for cell [cell]. r_2792_enzyme concentration (µmol), encoded by TAZ1 [YPR140W].
- macromolecule YPR140W (Q06510) [mitochondrial membrane] + 13.68 fwd efficiency r_2811_enzyme [cytoplasm] + 13.68 rev efficiency r_2811_enzyme [cytoplasm] → 0.381 compartment density for mm [mitochondrial membrane] + 0.381 compartment density for cell [cell]. r_2811_enzyme concentration (µmol), encoded by TAZ1 [YPR140W].
- macromolecule YNR008W (P40345) [endoplasmic reticulum] + 36.684 fwd efficiency r_2962_enzyme [cytoplasm] + 36.684 rev efficiency r_2962_enzyme [cytoplasm] → 0.661 compartment density for er [endoplasmic reticulum] + 0.661 compartment density for cell [cell]. r_2962_enzyme concentration (µmol), encoded by LRO1 [YNR008W].
- macromolecule YPR140W (Q06510) [mitochondrial membrane] + 13.68 fwd efficiency r_2810_enzyme [cytoplasm] + 13.68 rev efficiency r_2810_enzyme [cytoplasm] → 0.381 compartment density for mm [mitochondrial membrane] + 0.381 compartment density for cell [cell]. r_2810_enzyme concentration (µmol), encoded by TAZ1 [YPR140W].
- macromolecule YPR140W (Q06510) [mitochondrial membrane] + 13.68 fwd efficiency r_2718_enzyme [cytoplasm] + 13.68 rev efficiency r_2718_enzyme [cytoplasm] → 0.381 compartment density for mm [mitochondrial membrane] + 0.381 compartment density for cell [cell]. r_2718_enzyme concentration (µmol), encoded by TAZ1 [YPR140W].
- macromolecule YNR008W (P40345) [endoplasmic reticulum] + 36.684 fwd efficiency r_2944_enzyme [cytoplasm] + 36.684 rev efficiency r_2944_enzyme [cytoplasm] → 0.661 compartment density for er [endoplasmic reticulum] + 0.661 compartment density for cell [cell]. r_2944_enzyme concentration (µmol), encoded by LRO1 [YNR008W].
- macromolecule YNR008W (P40345) [endoplasmic reticulum] + 36.684 fwd efficiency r_2951_enzyme [cytoplasm] + 36.684 rev efficiency r_2951_enzyme [cytoplasm] → 0.661 compartment density for er [endoplasmic reticulum] + 0.661 compartment density for cell [cell]. r_2951_enzyme concentration (µmol), encoded by LRO1 [YNR008W].
- macromolecule YNR008W (P40345) [endoplasmic reticulum] + 36.684 fwd efficiency r_2939_enzyme [cytoplasm] + 36.684 rev efficiency r_2939_enzyme [cytoplasm] → 0.661 compartment density for er [endoplasmic reticulum] + 0.661 compartment density for cell [cell]. r_2939_enzyme concentration (µmol), encoded by LRO1 [YNR008W].
- macromolecule YPR140W (Q06510) [mitochondrial membrane] + 13.68 fwd efficiency r_2625_enzyme [cytoplasm] + 13.68 rev efficiency r_2625_enzyme [cytoplasm] → 0.381 compartment density for mm [mitochondrial membrane] + 0.381 compartment density for cell [cell]. r_2625_enzyme concentration (µmol), encoded by TAZ1 [YPR140W].
- macromolecule YPR140W (Q06510) [mitochondrial membrane] + 13.68 fwd efficiency r_2620_enzyme [cytoplasm] + 13.68 rev efficiency r_2620_enzyme [cytoplasm] → 0.381 compartment density for mm [mitochondrial membrane] + 0.381 compartment density for cell [cell]. r_2620_enzyme concentration (µmol), encoded by TAZ1 [YPR140W].
- macromolecule YNR008W (P40345) [endoplasmic reticulum] + 36.684 fwd efficiency r_2987_enzyme [cytoplasm] + 36.684 rev efficiency r_2987_enzyme [cytoplasm] → 0.661 compartment density for er [endoplasmic reticulum] + 0.661 compartment density for cell [cell]. r_2987_enzyme concentration (µmol), encoded by LRO1 [YNR008W].
- macromolecule YNR008W (P40345) [endoplasmic reticulum] + 36.684 fwd efficiency r_2940_enzyme [cytoplasm] + 36.684 rev efficiency r_2940_enzyme [cytoplasm] → 0.661 compartment density for er [endoplasmic reticulum] + 0.661 compartment density for cell [cell]. r_2940_enzyme concentration (µmol), encoded by LRO1 [YNR008W].
- macromolecule YPR140W (Q06510) [mitochondrial membrane] + 13.68 fwd efficiency r_2653_enzyme [cytoplasm] + 13.68 rev efficiency r_2653_enzyme [cytoplasm] → 0.381 compartment density for mm [mitochondrial membrane] + 0.381 compartment density for cell [cell]. r_2653_enzyme concentration (µmol), encoded by TAZ1 [YPR140W].
- macromolecule YPR140W (Q06510) [mitochondrial membrane] + 13.68 fwd efficiency r_2809_enzyme [cytoplasm] + 13.68 rev efficiency r_2809_enzyme [cytoplasm] → 0.381 compartment density for mm [mitochondrial membrane] + 0.381 compartment density for cell [cell]. r_2809_enzyme concentration (µmol), encoded by TAZ1 [YPR140W].
- macromolecule YPR140W (Q06510) [mitochondrial membrane] + 13.68 fwd efficiency r_2797_enzyme [cytoplasm] + 13.68 rev efficiency r_2797_enzyme [cytoplasm] → 0.381 compartment density for mm [mitochondrial membrane] + 0.381 compartment density for cell [cell]. r_2797_enzyme concentration (µmol), encoded by TAZ1 [YPR140W].
- macromolecule YPR140W (Q06510) [mitochondrial membrane] + 13.68 fwd efficiency r_2700_enzyme [cytoplasm] + 13.68 rev efficiency r_2700_enzyme [cytoplasm] → 0.381 compartment density for mm [mitochondrial membrane] + 0.381 compartment density for cell [cell]. r_2700_enzyme concentration (µmol), encoded by TAZ1 [YPR140W].
- macromolecule YNR008W (P40345) [endoplasmic reticulum] + 36.684 fwd efficiency r_2920_enzyme [cytoplasm] + 36.684 rev efficiency r_2920_enzyme [cytoplasm] → 0.661 compartment density for er [endoplasmic reticulum] + 0.661 compartment density for cell [cell]. r_2920_enzyme concentration (µmol), encoded by LRO1 [YNR008W].
- macromolecule YPR140W (Q06510) [mitochondrial membrane] + 13.68 fwd efficiency r_2778_enzyme [cytoplasm] + 13.68 rev efficiency r_2778_enzyme [cytoplasm] → 0.381 compartment density for mm [mitochondrial membrane] + 0.381 compartment density for cell [cell]. r_2778_enzyme concentration (µmol), encoded by TAZ1 [YPR140W].
- macromolecule YNR008W (P40345) [endoplasmic reticulum] + 36.684 fwd efficiency r_2966_enzyme [cytoplasm] + 36.684 rev efficiency r_2966_enzyme [cytoplasm] → 0.661 compartment density for er [endoplasmic reticulum] + 0.661 compartment density for cell [cell]. r_2966_enzyme concentration (µmol), encoded by LRO1 [YNR008W].
- macromolecule YNR008W (P40345) [endoplasmic reticulum] + 36.684 fwd efficiency r_2942_enzyme [cytoplasm] + 36.684 rev efficiency r_2942_enzyme [cytoplasm] → 0.661 compartment density for er [endoplasmic reticulum] + 0.661 compartment density for cell [cell]. r_2942_enzyme concentration (µmol), encoded by LRO1 [YNR008W].
- macromolecule YPR140W (Q06510) [mitochondrial membrane] + 13.68 fwd efficiency r_2765_enzyme [cytoplasm] + 13.68 rev efficiency r_2765_enzyme [cytoplasm] → 0.381 compartment density for mm [mitochondrial membrane] + 0.381 compartment density for cell [cell]. r_2765_enzyme concentration (µmol), encoded by TAZ1 [YPR140W].
- macromolecule YNR008W (P40345) [endoplasmic reticulum] + 36.684 fwd efficiency r_2970_enzyme [cytoplasm] + 36.684 rev efficiency r_2970_enzyme [cytoplasm] → 0.661 compartment density for er [endoplasmic reticulum] + 0.661 compartment density for cell [cell]. r_2970_enzyme concentration (µmol), encoded by LRO1 [YNR008W].
- macromolecule YPR140W (Q06510) [mitochondrial membrane] + 13.68 fwd efficiency r_2731_enzyme [cytoplasm] + 13.68 rev efficiency r_2731_enzyme [cytoplasm] → 0.381 compartment density for mm [mitochondrial membrane] + 0.381 compartment density for cell [cell]. r_2731_enzyme concentration (µmol), encoded by TAZ1 [YPR140W].
- macromolecule YPR140W (Q06510) [mitochondrial membrane] + 13.68 fwd efficiency r_2767_enzyme [cytoplasm] + 13.68 rev efficiency r_2767_enzyme [cytoplasm] → 0.381 compartment density for mm [mitochondrial membrane] + 0.381 compartment density for cell [cell]. r_2767_enzyme concentration (µmol), encoded by TAZ1 [YPR140W].
- macromolecule YPR140W (Q06510) [mitochondrial membrane] + 13.68 fwd efficiency r_2746_enzyme [cytoplasm] + 13.68 rev efficiency r_2746_enzyme [cytoplasm] → 0.381 compartment density for mm [mitochondrial membrane] + 0.381 compartment density for cell [cell]. r_2746_enzyme concentration (µmol), encoded by TAZ1 [YPR140W].
- macromolecule YPR140W (Q06510) [mitochondrial membrane] + 13.68 fwd efficiency r_2623_enzyme [cytoplasm] + 13.68 rev efficiency r_2623_enzyme [cytoplasm] → 0.381 compartment density for mm [mitochondrial membrane] + 0.381 compartment density for cell [cell]. r_2623_enzyme concentration (µmol), encoded by TAZ1 [YPR140W].
- macromolecule YNR008W (P40345) [endoplasmic reticulum] + 36.684 fwd efficiency r_2922_enzyme [cytoplasm] + 36.684 rev efficiency r_2922_enzyme [cytoplasm] → 0.661 compartment density for er [endoplasmic reticulum] + 0.661 compartment density for cell [cell]. r_2922_enzyme concentration (µmol), encoded by LRO1 [YNR008W].
- macromolecule YNR008W (P40345) [endoplasmic reticulum] + 36.684 fwd efficiency r_2901_enzyme [cytoplasm] + 36.684 rev efficiency r_2901_enzyme [cytoplasm] → 0.661 compartment density for er [endoplasmic reticulum] + 0.661 compartment density for cell [cell]. r_2901_enzyme concentration (µmol), encoded by LRO1 [YNR008W].
- macromolecule YPR140W (Q06510) [mitochondrial membrane] + 13.68 fwd efficiency r_2642_enzyme [cytoplasm] + 13.68 rev efficiency r_2642_enzyme [cytoplasm] → 0.381 compartment density for mm [mitochondrial membrane] + 0.381 compartment density for cell [cell]. r_2642_enzyme concentration (µmol), encoded by TAZ1 [YPR140W].
- macromolecule YNR008W (P40345) [endoplasmic reticulum] + 36.684 fwd efficiency r_2945_enzyme [cytoplasm] + 36.684 rev efficiency r_2945_enzyme [cytoplasm] → 0.661 compartment density for er [endoplasmic reticulum] + 0.661 compartment density for cell [cell]. r_2945_enzyme concentration (µmol), encoded by LRO1 [YNR008W].
- macromolecule YPR140W (Q06510) [mitochondrial membrane] + 13.68 fwd efficiency r_2728_enzyme [cytoplasm] + 13.68 rev efficiency r_2728_enzyme [cytoplasm] → 0.381 compartment density for mm [mitochondrial membrane] + 0.381 compartment density for cell [cell]. r_2728_enzyme concentration (µmol), encoded by TAZ1 [YPR140W].
- macromolecule YNR008W (P40345) [endoplasmic reticulum] + 36.684 fwd efficiency r_2964_enzyme [cytoplasm] + 36.684 rev efficiency r_2964_enzyme [cytoplasm] → 0.661 compartment density for er [endoplasmic reticulum] + 0.661 compartment density for cell [cell]. r_2964_enzyme concentration (µmol), encoded by LRO1 [YNR008W].
- macromolecule YPR140W (Q06510) [mitochondrial membrane] + 13.68 fwd efficiency r_2632_enzyme [cytoplasm] + 13.68 rev efficiency r_2632_enzyme [cytoplasm] → 0.381 compartment density for mm [mitochondrial membrane] + 0.381 compartment density for cell [cell]. r_2632_enzyme concentration (µmol), encoded by TAZ1 [YPR140W].
- macromolecule YNR008W (P40345) [endoplasmic reticulum] + 36.684 fwd efficiency r_2932_enzyme [cytoplasm] + 36.684 rev efficiency r_2932_enzyme [cytoplasm] → 0.661 compartment density for er [endoplasmic reticulum] + 0.661 compartment density for cell [cell]. r_2932_enzyme concentration (µmol), encoded by LRO1 [YNR008W].